Lactobacillus jensenii 269-3 (Tjmoutinho/Lactobacillus): Glycine, serine and threonine metabolism
Organism: Lactobacillus jensenii
7 reactions and 9 genes.
The model file names no subsystems; reactions are grouped by the subsystem or pathway that their identifiers have in BiGG, VMH, KEGG or MetaCyc, so a group may be only a fragment of its pathway.

1. ATP:(R)-glycerate 3-phosphotransferase (rxn01102_c), EC 2.7.1.31
   ATP + Glycerate <=> ADP + H+ + 3-Phosphoglycerate  (cytosol)
   Genes: 596325_._3_._peg_._809

2. 3-Phospho-D-glycerate:NAD+ 2-oxidoreductase (rxn01101_c), EC 1.1.1.95
   NAD + 3-Phosphoglycerate <=> NADH + H+ + 3-Phosphonooxypyruvate  (cytosol)
   Genes: 596325_._3_._peg_._1098

3. 5,10-Methylenetetrahydrofolate:glycine hydroxymethyltransferase (rxn00692_c), EC 2.1.2.1
   H2O + Glycine + 5-10-Methylenetetrahydrofolate <=> L-Serine + Tetrahydrofolate  (cytosol)
   Genes: 596325_._3_._peg_._760

4. L-serine ammonia-lyase (rxn00165_c), EC 4.2.1.13, 4.3.1.17, 4.3.1.19
   L-Serine => NH3 + Pyruvate  (cytosol)
   Genes: 596325_._3_._peg_._1437 and 596325_._3_._peg_._1438

5. rxn12191 (rxn12191_c), EC 1.1.1.-, 1.1.1.1
   NADP + Choline <=> NADPH + H+ + Betaine aldehyde  (cytosol)
   Genes: 596325_._3_._peg_._117 or 596325_._3_._peg_._1303 or 596325_._3_._peg_._748

6. choline dehydrogenase (rxn10770_c), EC 1.1.1.1
   NAD + Choline <=> NADH + H+ + Betaine aldehyde  (cytosol)
   Genes: 596325_._3_._peg_._117 or 596325_._3_._peg_._1303 or 596325_._3_._peg_._748

7. L-cystathionine cysteine-lyase (deaminating; 2-oxobutanoate-forming) (rxn00742_c), EC 4.4.1.1
   H2O + Cystathionine => NH3 + L-Cysteine + 2-Oxobutyrate  (cytosol)
   Genes: 596325_._3_._peg_._1390

Genes: 596325_._3_._peg_._1437, 596325_._3_._peg_._1438, 596325_._3_._peg_._809, 596325_._3_._peg_._760, 596325_._3_._peg_._117, 596325_._3_._peg_._1303, 596325_._3_._peg_._748, 596325_._3_._peg_._1098, 596325_._3_._peg_._1390